Generated from BioCyc Pathway/Genome Database (bernardnguyen/RetSynth): eupatolitin 3-O-glucoside biosynthesis
Organism: an organism or community that the file does not name
7 reactions.

1. RXN-13903, EC 2.1.1.-
   patuletin + S-adenosyl-L-methionine → eupatolitin + S-adenosyl-L-homocysteine + H+  (CCO-CYTOSOL)

2. RXN-13904, EC 2.4.1.-
   eupatolitin + UDP-alpha-D-glucose → eupatolitin 3-glucoside + UDP  (CCO-CYTOSOL)

3. eupatolitin 3-O-rhamnosyltransferase, EC 2.4.1.-
   eupatolitin + UDP-beta-L-rhamnose → eupatolin + UDP  (CCO-CYTOSOL)

4. RXN-13902, EC 2.4.1.-
   patuletin + UDP-alpha-D-glucose → patulitrin + UDP + H+  (CCO-CYTOSOL)

5. flavonol 6-monooxygenase, EC 1.14.13.-
   quercetin + NADPH + oxygen + H+ → quercetagetin + NADP+ + H2O  (CCO-CYTOSOL)
   Genes: () or () or ()

6. RXN-13899, EC 2.4.1.-
   quercetagetin + UDP-alpha-D-glucose → quercetagetin 7-O-glucoside + UDP + H+  (CCO-CYTOSOL)

7. quercetagetin 7-glucoside 6-O-methyltransferase, EC 2.1.1.-
   quercetagetin 7-O-glucoside + S-adenosyl-L-methionine → patulitrin + S-adenosyl-L-homocysteine + H+  (CCO-CYTOSOL)